A KEGG organism pathway
Organism: Staphylococcus aureus subsp. aureus LGA251 (MRSA) (Prokaryotes > Bacteria > Bacilli > Staphylococcus)
Derived from the reference map by orthology, which does not show that the pathway is active here.

## Genes
  secY (SARLGA251_20160): preprotein translocase SecY subunit [K03076]
  SARLGA251_24250: preprotein translocase SecY subunit-like protein [K03076]
  secE (SARLGA251_04710): preprotein translocase SecE subunit [K03073]
  secG (SARLGA251_07120): putative protein-export membrane protein [K03075]
  secF (SARLGA251_15390): putative protein-export membrane protein [K12257]
  SARLGA251_15400: putative exported protein [K03210]
  SARLGA251_18920: putative membrane protein [K03217]
  secA (SARLGA251_06860): preprotein translocase SecA subunit [K03070; EC 7.4.2.8]
  SARLGA251_24210: preprotein translocase SecA subunit-like protein [K03070; EC 7.4.2.8]
  ffh (SARLGA251_11480): signal recognition particle protein [K03106; EC 3.6.5.4]
  SARLGA251_11460: putative cell division protein [K03110]
  SARLGA251_03090: putative Sec-independent protein translocase protein [K03116]
  SARLGA251_03080: putative Sec-independent protein translocase protein [K03118]
  spsA (SARLGA251_08820): putative signal peptidase Ia [K03100; EC 3.4.21.89]
  spsB (SARLGA251_08830): signal peptidase Ib [K03100; EC 3.4.21.89]
  lspA (SARLGA251_11070): lipoprotein signal peptidase [K03101; EC 3.4.23.36]

Name of this pathway: Protein export - Staphylococcus aureus subsp. aureus LGA251 (MRSA)
KEGG pathway suf03060
Class: Genetic Information Processing > Folding, sorting and degradation

The protein export is the active transport of proteins from the cytoplasm to the exterior of the cell, or to the periplasmic compartment in Gram-negative bacteria. The sec dependent pathway is the general protein export system that transports newly synthesized proteins into or across the cell membrane. The translocation channel is formed from a conserved trimeric membrane protein complex, called the Sec61/SecY complex. The twin-arginine translocation (Tat) pathway is another protein transport system that transports folded proteins in bacteria, archaea, and chloroplasts. Many Tat systems comprise three functionally different membrane proteins, TatA, TatB, and TatC, but TatA and TatE seem to have overlapping functions, with TatA having by far the more important role.
